Phosphatidylinositol phosphate metabolism in Homo sapiens
Subsystem of ecModel_batch (SysBioChalmers/EnzymeConstrained_humanModels), a genome-scale metabolic model of Homo sapiens. It holds 18 reactions and 12 genes.

1. Glcn-Acylpi Mannosyltransferase, Endoplasmic Reticulum (No1)
   glucosaminyl-acylphosphatidylinositol [endoplasmic reticulum] + 0.1 Dolichyl Phosphate D-Mannose, Human Uterine Homolog [endoplasmic reticulum] + 5.0875e-08 prot_Q9H3S5 [extracellular] + 5.0875e-08 prot_Q8TBF5 [extracellular] -> H+ [endoplasmic reticulum] + mgacpail heparan sulfate [endoplasmic reticulum] + 0.1 Dolichyl Phosphate [endoplasmic reticulum]
   Genes: PIGM and PIGX

2. H2 Mannosyltransferase, Endoplasmic Reticulum (No1)
   mgacpail heparan sulfate [endoplasmic reticulum] + 0.1 Dolichyl Phosphate D-Mannose, Human Uterine Homolog [endoplasmic reticulum] + 5.0875e-08 prot_Q9NUD9 [extracellular] -> H+ [endoplasmic reticulum] + m2gacpail heparan sulfate [endoplasmic reticulum] + 0.1 Dolichyl Phosphate [endoplasmic reticulum]
   Genes: PIGV

3. H3 Mannosyltransferase, Endoplasmic Reticulum (No1)
   m2gacpail heparan sulfate [endoplasmic reticulum] + 0.1 Dolichyl Phosphate D-Mannose, Human Uterine Homolog [endoplasmic reticulum] + 5.0875e-08 prot_Q92521 [extracellular] -> H+ [endoplasmic reticulum] + m3gacpail heparan sulfate [endoplasmic reticulum] + 0.1 Dolichyl Phosphate [endoplasmic reticulum]
   Genes: PIGB

4. H5 Mannosyltransferase, Endoplasmic Reticulum (No1)
   emgacpail heparan sulfate [endoplasmic reticulum] + 0.1 Dolichyl Phosphate D-Mannose, Human Uterine Homolog [endoplasmic reticulum] + 5.0875e-08 prot_Q9NUD9 [extracellular] -> H+ [endoplasmic reticulum] + memgacpail heparan sulfate [endoplasmic reticulum] + 0.1 Dolichyl Phosphate [endoplasmic reticulum]
   Genes: PIGV

5. B Mannosyltransferase, Endoplasmic Reticulum (No1)
   memgacpail heparan sulfate [endoplasmic reticulum] + 0.1 Dolichyl Phosphate D-Mannose, Human Uterine Homolog [endoplasmic reticulum] + 5.0875e-08 prot_Q92521 [extracellular] -> H+ [endoplasmic reticulum] + m2emgacpail heparan sulfate [endoplasmic reticulum] + 0.1 Dolichyl Phosphate [endoplasmic reticulum]
   Genes: PIGB

6. H6 Mannosyltransferase, Endoplasmic Reticulum (No1)
   m2emgacpail heparan sulfate [endoplasmic reticulum] + 0.1 Dolichyl Phosphate D-Mannose, Human Uterine Homolog [endoplasmic reticulum] + 5.0875e-08 prot_Q86VD9 [extracellular] -> H+ [endoplasmic reticulum] + m3emgacpail heparan sulfate [endoplasmic reticulum] + 0.1 Dolichyl Phosphate [endoplasmic reticulum]
   Genes: PIGZ

7. H7 Mannosyltransferase, Endoplasmic Reticulum (No1)
   em2emgacpail heparan sulfate [endoplasmic reticulum] + 0.1 Dolichyl Phosphate D-Mannose, Human Uterine Homolog [endoplasmic reticulum] + 5.0875e-08 prot_Q86VD9 [extracellular] -> H+ [endoplasmic reticulum] + mem2emgacpail heparan sulfate [endoplasmic reticulum] + 0.1 Dolichyl Phosphate [endoplasmic reticulum]
   Genes: PIGZ

8. Phosphatidylinositol-3,4-Bisphosphate 4-Phosphatase (No1)
   H2O [mitochondria] + phosphatidylinositol-4,5-bisphosphate [mitochondria] + 5.0413e-07 prot_Q9NWU1 [extracellular] -> Pi [mitochondria] + 1-phosphatidyl-1D-myo-inositol-5-phosphate [mitochondria]
   Genes: OXSM

9. 1-Phosphatidylinositol 4-Kinase (arm)
   ATP + 1-phosphatidyl-1D-myo-inositol-5-phosphate -> pmet_RE2972M  (mitochondria)
   Genes: PI4KB or PI4KA

10. 1-Phosphatidylinositol 4-Kinase (No1)
   0.00010028 prot_Q9UBF8 [extracellular] + pmet_RE2972M [mitochondria] -> ADP [mitochondria] + H+ [mitochondria] + phosphatidylinositol-4,5-bisphosphate [mitochondria]
   Genes: PI4KB

11. 1-Phosphatidylinositol 4-Kinase (No2)
   0.00010028 prot_P42356 [extracellular] + pmet_RE2972M [mitochondria] -> ADP [mitochondria] + H+ [mitochondria] + phosphatidylinositol-4,5-bisphosphate [mitochondria]
   Genes: PI4KA

12. Phosphatidylinositol-3,4-Bisphosphate 4-Phosphatase (reversible) (No1)
   Pi [mitochondria] + 1-phosphatidyl-1D-myo-inositol-5-phosphate [mitochondria] + 5.0413e-07 prot_Q9NWU1 [extracellular] -> H2O [mitochondria] + phosphatidylinositol-4,5-bisphosphate [mitochondria]
   Genes: OXSM

13. 1-Phosphatidylinositol-4-Phosphate 5-Kinase (arm)
   ATP + phosphatidylinositol-3,5-bisphosphate -> pmet_RE1957R  (endoplasmic reticulum)
   Genes: PIP4K2A or PIP4K2C or PIP4K2B

14. 1-Phosphatidylinositol-4-Phosphate 5-Kinase (No1)
   0.026455 prot_P48426 [extracellular] + pmet_RE1957R [endoplasmic reticulum] -> ADP [endoplasmic reticulum] + H+ [endoplasmic reticulum] + phosphatidylinositol-3,4,5-trisphosphate [endoplasmic reticulum]
   Genes: PIP4K2A

15. Phosphatidylinositol-3,4,5-Trisphosphate 3-Phosphatase (No1)
   H2O [endoplasmic reticulum] + phosphatidylinositol-3,4,5-trisphosphate [endoplasmic reticulum] + 0.0023148 prot_Q6XPS3 [extracellular] -> phosphatidylinositol-3,5-bisphosphate [endoplasmic reticulum] + Pi [endoplasmic reticulum]
   Genes: TPTE2

16. Phosphatidylinositol-3,4,5-Trisphosphate 3-Phosphatase (reversible) (No1)
   phosphatidylinositol-3,5-bisphosphate [endoplasmic reticulum] + Pi [endoplasmic reticulum] + 0.0023148 prot_Q6XPS3 [extracellular] -> H2O [endoplasmic reticulum] + phosphatidylinositol-3,4,5-trisphosphate [endoplasmic reticulum]
   Genes: TPTE2

17. 1-Phosphatidylinositol-4-Phosphate 5-Kinase (No2)
   0.026455 prot_Q8TBX8 [extracellular] + pmet_RE1957R [endoplasmic reticulum] -> ADP [endoplasmic reticulum] + H+ [endoplasmic reticulum] + phosphatidylinositol-3,4,5-trisphosphate [endoplasmic reticulum]
   Genes: PIP4K2C

18. 1-Phosphatidylinositol-4-Phosphate 5-Kinase (No3)
   0.026455 prot_P78356 [extracellular] + pmet_RE1957R [endoplasmic reticulum] -> ADP [endoplasmic reticulum] + H+ [endoplasmic reticulum] + phosphatidylinositol-3,4,5-trisphosphate [endoplasmic reticulum]
   Genes: PIP4K2B

Genes: PIGB, PIGM, PIGX, PIGV, PIGZ, OXSM, PIP4K2A, PIP4K2C, PIP4K2B, PI4KB, PI4KA, TPTE2